Cardiolipin Biosynthesis CL(18:1(9Z)/22:5(4Z,7Z,10Z,13Z,16Z)/16:0/22:5(4Z,7Z,10Z,13Z,16Z)) (SMP0215936, PW217629)

Organism: Homo sapiens
Category: Metabolite Pathway / Metabolic

Description
Cardiolipin (CL) is an important component of the inner mitochondrial membrane where it constitutes about 20% of the total lipid composition. It is essential for the optimal function of numerous enzymes that are involved in mitochondrial energy metabolism (Wikipedia). Cardiolipin biosynthesis occurs mainly in the mitochondria, but there also exists an alternative synthesis route for CDP-diacylglycerol that takes place in the endoplasmic reticulum. This second route may supplement this pathway. All membrane-localized enzymes are coloured dark green in the image. First, dihydroxyacetone phosphate (or glycerone phosphate) from glycolysis is used by the cytosolic enzyme glycerol-3-phosphate dehydrogenase [NAD(+)] to synthesize sn-glycerol 3-phosphate. Second, the mitochondrial outer membrane enzyme glycerol-3-phosphate acyltransferase esterifies an acyl-group to the sn-1 position of sn-glycerol 3-phosphate to form 1-acyl-sn-glycerol 3-phosphate (lysophosphatidic acid or LPA). Third, the enzyme 1-acyl-sn-glycerol-3-phosphate acyltransferase converts LPA into phosphatidic acid (PA or 1,2-diacyl-sn-glycerol 3-phosphate) by esterifying an acyl-group to the sn-2 position of the glycerol backbone. PA is then transferred to the inner mitochondrial membrane to continue cardiolipin synthesis. Fourth, magnesium-dependent phosphatidate cytidylyltransferase catalyzes the conversion of PA into CDP-diacylglycerol. Fifth, CDP-diacylglycerol--glycerol-3-phosphate 3-phosphatidyltransferase synthesizes phosphatidylglycerophosphate (PGP). Sixth, phosphatidylglycerophosphatase and protein-tyrosine phosphatase dephosphorylates PGP to form phosphatidylglycerol (PG). Last, cardiolipin synthase catalyzes the synthesis of cardiolipin by transferring a phosphatidyl group from a second CDP-diacylglycerol to PG. It requires a divalent metal cation cofactor.

Proteins
Glycerol-3-phosphate dehydrogenase [NAD(+)], cytoplasmic (GPD1, P21695); 1-Acyl-sn-glycerol-3-phosphate acyltransferase epsilon (AGPAT5, Q9NUQ2); Phosphatidate cytidylyltransferase 2 (CDS2, O95674); CDP-diacylglycerol--glycerol-3-phosphate 3-phosphatidyltransferase, mitochondrial (PGS1, Q32NB8); Phosphatidylglycerophosphatase and protein-tyrosine phosphatase 1 (PTPMT1, Q8WUK0); Cardiolipin synthase (CRLS1, Q9UJA2); Glycerol-3-phosphate acyltransferase

Genes in the diagram
GPAM

Metabolites
CDP-DG(16:0/22:5(4Z,7Z,10Z,13Z,16Z)); CDP-DG(18:1(9Z)/22:5(4Z,7Z,10Z,13Z,16Z)); Coenzyme A; Cytidine monophosphate; Cytidine triphosphate; Dihydroxyacetone phosphate; Glycerol 3-phosphate; Hydrogen Ion; LysoPA(18:1(9Z)/0:0); NAD; NADH; Oleoyl-CoA; Osbondoyl-CoA; PA(18:1(9Z)/22:5(4Z,7Z,10Z,13Z,16Z)); PG(16:0/16:0); PGP(18:1(9Z)/22:5(4Z,7Z,10Z,13Z,16Z)); Phosphate; Pyrophosphate; Water

Reactions among these elements
1. Dihydroxyacetone phosphate + NADH => Glycerol 3-phosphate + NAD; enzyme: Glycerol-3-phosphate dehydrogenase [NAD(+)], cytoplasmic (GPD1)
2. Oleoyl-CoA + Glycerol 3-phosphate => Coenzyme A + LysoPA(18:1(9Z)/0:0); enzyme: Glycerol-3-phosphate acyltransferase (GPAM), glycerol-3-phosphate acyltransferase
3. LysoPA(18:1(9Z)/0:0) + Osbondoyl-CoA => PA(18:1(9Z)/22:5(4Z,7Z,10Z,13Z,16Z)) + Coenzyme A; enzyme: 1-Acyl-sn-glycerol-3-phosphate acyltransferase epsilon (AGPAT5)
4. Cytidine triphosphate + PA(18:1(9Z)/22:5(4Z,7Z,10Z,13Z,16Z)) => Pyrophosphate + CDP-DG(18:1(9Z)/22:5(4Z,7Z,10Z,13Z,16Z)); enzyme: Phosphatidate cytidylyltransferase 2 (CDS2)
5. CDP-DG(18:1(9Z)/22:5(4Z,7Z,10Z,13Z,16Z)) + Glycerol 3-phosphate => PGP(18:1(9Z)/22:5(4Z,7Z,10Z,13Z,16Z)) + Cytidine monophosphate; enzyme: CDP-diacylglycerol--glycerol-3-phosphate 3-phosphatidyltransferase, mitochondrial (PGS1)

References
PMID 16678169, PMID 21173190, PMID 22409430, PMID 16460752, PMID 24549054, PMID 7772607, PMID 14702039, PMID 17974005